Carbohydrates and related molecules in an organism or community that the file does not name
Subsystem of SRR9220185.asm1 (Gibbons-Lab/2021_microbiome_course_data), a genome-scale metabolic model of an organism or community that the file does not name. It holds 18 reactions and 13 genes.
The model file names no subsystems; reactions are grouped by the subsystem or pathway that their identifiers have in BiGG, VMH, KEGG or MetaCyc, so a group may be only a fragment of its pathway.

1. Aldehyde dehydrogenase  propanal  NAD
   H2O + NAD+ + Propanal => 2 H+ + NADH + Propionate (n-C3:0)  (cytosol)
   Genes: k141_10_20

2. Aldehyde dehydrogenase  aminoacetaldehyde  NAD
   Aminoacetaldehyde C2H5NO + H2O + NAD+ => Glycine + 2 H+ + NADH  (cytosol)
   Genes: k141_10_20

3. Aldehyde dehydrogenase  methylmalonate semialdehyde  NAD
   H2O + S Methylmalonate semialdehyde + NAD+ => 2 H+ + Methylmalonate + NADH  (cytosol)
   Genes: k141_10_20

4. Aldehyde dehydrogenase  hexanal  NAD, EC 1.2.1.3, 1.2.1.36, 1.2.1.48, 1.2.1.5
   H2O + Hexanal + NAD+ => 2 H+ + Hexanoate (n-C6:0) + NADH  (cytosol)
   Genes: k141_10_20

5. Arabinose reductase, EC 1.1.1.2, 1.1.1.21
   L-Arabinose + H+ + NADPH <=> L Arabinitol + NADP+  (cytosol)
   Genes: k141_67_25

6. Beta glucosidase  cellobiose, EC 3.2.1.21, 3.2.1.74
   Cellobiose + H2O => 2 D-Glucose  (extracellular space)
   Genes: k141_176_57 or k141_96_26

7. Beta glucosidase  methyl alpha D glucoside, EC 3.2.1.21
   H2O + Alpha Methyl D glucoside => D-Glucose + Methanol  (extracellular space)
   Genes: k141_176_57

8. Beta glucosidase, EC 3.2.1.21
   H2O + Beta Methylglucoside => D-Glucose + Methanol  (extracellular space)
   Genes: k141_176_57

9. FORAMD, EC 3.5.1.49
   Formamide + H2O => Formate + Ammonium  (cytosol)
   Genes: k141_160_22

10. Galactarate dehydratase, EC 4.2.1.42
   D Galactarate => 5 Dehydro 4 deoxy D glucarate + H2O  (cytosol)
   Genes: k141_16_18

11. 5 dehydro 4 deoxyglucarate aldolase, EC 4.1.2.20
   5 Dehydro 4 deoxy D glucarate => 2 Hydroxy 3 oxopropanoate + Pyruvate  (cytosol)

12. 2 hydroxy 3 oxopropionate reductase  NAD, EC 1.1.1.60
   (R)-Glycerate + NAD+ <=> 2 Hydroxy 3 oxopropanoate + H+ + NADH  (cytosol)
   Genes: k141_113_50

13. Glyoxalate carboligase, EC 4.1.1.47
   2 Glyoxylate + H+ => 2 Hydroxy 3 oxopropanoate + CO2  (cytosol)
   Genes: k141_75_5

14. Gluconokinase, EC 2.7.1.12
   ATP + D Gluconate <=> 6-Phospho-D-gluconate + ADP + H+  (cytosol)
   Genes: k141_55_7

15. Inositol catabolic reactions  lumped
   2-Inosose + ATP => ADP + Dihydroxyacetone phosphate + 2 H+ + Malonate semialdehyde  (cytosol)
   Genes: k141_191_20 and k141_75_5

16. Maltodextrin glucosidase  dextrin
   Dextrin + 2 H2O => 2 D-Glucose  (cytosol)
   Genes: k141_152_10

17. B phosphoglucomutase, EC 5.4.2.6
   Beta D glucose 6 phosphate <=> Beta D Glucose 1 phosphate  (cytosol)
   Genes: k141_158_25

18. Salicin 6 phosphate glucohydrolase, EC 3.2.1.86
   H2O + Salicin 6-phosphate => 2 Hydroxymethyl phenol + D-Glucose 6-phosphate  (cytosol)
   Genes: k141_176_56 or k141_176_57 or (k141_176_56 and k141_176_57)